# Protein export - Francisella philomiragia O#319-029
KEGG pathway fpi03060
Organism: Francisella philomiragia O#319-029 (Prokaryotes > Bacteria > other Gammaproteobacteria > Francisella)
The steps and any description are KEGG's general ones. This genome's genes are matched to them by orthology.
Class: Genetic Information Processing > Folding, sorting and degradation

The protein export is the active transport of proteins from the cytoplasm to the exterior of the cell, or to the periplasmic compartment in Gram-negative bacteria. The sec dependent pathway is the general protein export system that transports newly synthesized proteins into or across the cell membrane. The translocation channel is formed from a conserved trimeric membrane protein complex, called the Sec61/SecY complex. The twin-arginine translocation (Tat) pathway is another protein transport system that transports folded proteins in bacteria, archaea, and chloroplasts. Many Tat systems comprise three functionally different membrane proteins, TatA, TatB, and TatC, but TatA and TatE seem to have overlapping functions, with TatA having by far the more important role.

Genes:
- secY (BF30_767): preprotein translocase, SecY subunit [K03076]
- secE (BF30_1279): preprotein translocase, SecE subunit [K03073]
- secG (BF30_1209): preprotein translocase, SecG subunit [K03075]
- secD (BF30_1784): export membrane protein SecD [K03072]
- secF (BF30_1785): export membrane protein SecF [K03074]
- yajC (BF30_1783): preprotein translocase, YajC subunit [K03210]
- yidC (BF30_970): membrane protein insertase, YidC/Oxa1 family [K03217]
- secA (BF30_322): preprotein translocase, SecA subunit [K03070; EC 7.4.2.8]
- secB (BF30_912): protein-export chaperone SecB [K03071]
- secB (BF30_1374): protein-export chaperone SecB [K03071]
- ffh (BF30_25): signal recognition particle protein [K03106; EC 3.6.5.4]
- ftsY (BF30_1256): signal recognition particle-docking protein FtsY [K03110]
- lepB (BF30_1457): signal peptidase I [K03100; EC 3.4.21.89]
- lspA (BF30_590): signal peptidase II [K03101; EC 3.4.23.36]
